One subsystem of SRR9222496.asm1 (Gibbons-Lab/2021_microbiome_course_data), a genome-scale metabolic model of an organism or community that the file does not name: 9 reactions and 1 gene.
The model file names no subsystems; reactions are grouped by the subsystem or pathway that their identifiers have in BiGG, VMH, KEGG or MetaCyc, so a group may be only a fragment of its pathway.

- H+ + 2 NADH + 2 4 6 Trinitrotoluene → 4 Hydroxylamino 2 6 dinitrotoluene + H2O + 2 NAD+ in the cytosol. TNT nitroreductase 4 Hydroxylamino 2 6 dinitrotoluene, no gene assigned.
- 4 Hydroxylamino 2 6 dinitrotoluene + 2 4 6 trinitrotoluene Meisenheimer dihydride complex → N N bis 3 5 dinitrotolyl amine + H2O + Nitrite in the cytosol. 2 4 6 dinitrotoluene meisenheimer dihydrideTNT derived hydroxylamines condensation, spontaneous (no gene).
- N N bis 3 5 dinitrotolyl amine [cytosol] + H+ [periplasm] → N N bis 3 5 dinitrotolyl amine [extracellular space] + H+ [cytosol]. N N bis 3 5 dinitrotolyl  amine extrusion pump, encoded by k141_91_117.
- H+ + 2 NADH + 2 4 6 Trinitrotoluene → 2 Hydroxylamino 4 6 dinitrotoluene + H2O + 2 NAD+ in the cytosol. TNT nitroreductase 2 Hydroxylamino 4 6 dinitrotoluene, no gene assigned.
- 2 Hydroxylamino 4 6 dinitrotoluene + 2 4 6 trinitrotoluene Meisenheimer dihydride complex → N 2 methyl 3 5 dinitrophenyl 4 methyl 3 5 dinitroaniline + H2O + Nitrite in the cytosol. 2 4 6 dinitrotoluene meisenheimer dihydrideTNT derived hydroxylamines condensation, spontaneous (no gene).
- N 2 methyl 3 5 dinitrophenyl 4 methyl 3 5 dinitroaniline [cytosol] + H+ [periplasm] → N 2 methyl 3 5 dinitrophenyl 4 methyl 3 5 dinitroaniline [extracellular space] + H+ [cytosol]. N  2 methyl 3 5 dinitrophenyl  4 methyl 3 5 dinitroaniline extrusion pump, encoded by k141_91_117.
- H+ + NADPH + 2 2 4 6 Trinitrotoluene → NADP+ + 2 2 4 6 Trinitrotoluene Meisenheimer monohydride complex in the cytosol. TNT nitroreductase Meisenheimer monohydride complex forming, no gene assigned.
- H+ + NADPH + 2 2 4 6 Trinitrotoluene Meisenheimer monohydride complex → NADP+ + 2 2 4 6 trinitrotoluene Meisenheimer dihydride complex in the cytosol. TNT nitroreductase Meisenheimer dihydride complex forming, no gene assigned.
- H+ [periplasm] + 2 4 6 Trinitrotoluene [cytosol] → H+ [cytosol] + 2 4 6 Trinitrotoluene [extracellular space]. 2 4 6 trinitrotoluene extrusion pump, encoded by k141_91_117.

Subsystem: Xenobiotic tolerance